Path2Models BMID000000142670: Fatty acid biosynthesis
Organism: Blattabacterium sp. (Blaberus giganteus)
41 reactions and 10 genes.
The model assigns no subsystems; reactions are grouped by the KEGG pathway of their KEGG reaction, so a group may be only a fragment of its pathway. Arrows are two-way because the pipeline did not curate directions.

1. R07765, EC 1.3.1.93
   H(+) + NADH(2-) + (2E)-Octadecenoyl-[acp] <-> Octadecanoyl-[acyl-carrier protein] + NAD(+)  (intracellular)
   Genes: BGIGA_288
   KEGG R07765

2. Hexadecanoyl-[acyl-carrier protein]:malonyl-CoA C-acyltransferase(decarboxylating, oxoacyl- and enoyl-reducing), EC 1.3.1.9, 2.3.1.86
   H(+) + NADH(2-) + trans-Hexadec-2-enoyl-[acp] <-> NAD(+) + palmitoyl-[acyl-carrier protein]  (intracellular)
   Genes: BGIGA_288
   KEGG R04969

3. R07762, EC 2.3.1.179, 2.3.1.199, 2.3.1.41
   CO(2) + 3-Oxostearoyl-[acp] + holo-[acyl-carrier protein] <-> carboxyacetyl-[acyl-carrier protein] + palmitoyl-[acyl-carrier protein]  (intracellular)
   Genes: BGIGA_547
   KEGG R07762

4. Hexadecanoyl-[acyl-carrier protein:malonyl-CoA C-acyltransferase(decarboxylating, oxoacyl- and enoyl-reducing and thioester-hydrolysing), EC 1.3.1.10, 2.3.1.85
   H(+) + trans-Hexadec-2-enoyl-[acp] + NADPH <-> NADP(+) + palmitoyl-[acyl-carrier protein]  (intracellular)
   Genes: BGIGA_288
   KEGG R04970

5. R07763, EC 1.1.1.100
   H(+) + 3-Oxostearoyl-[acp] + NADPH <-> 3-Hydroxyoctadecanoyl-[acp] + NADP(+)  (intracellular)
   Genes: BGIGA_569
   KEGG R07763

6. (3R)-3-Hydroxypalmitoyl-[acyl-carrier-protein]:NADP+ oxidoreductase, EC 1.1.1.100, 2.3.1.85, 2.3.1.86
   H(+) + 3-oxopalmitoyl-[acyl-carrier protein] + NADPH <-> (3R)-3-Hydroxypalmitoyl-[acyl-carrier protein] + NADP(+)  (intracellular)
   Genes: BGIGA_569
   KEGG R04543

7. (3R)-3-Hydroxypalmitoyl-[acyl-carrier-protein] hydro-lyase, EC 2.3.1.85, 2.3.1.86, 4.2.1.59, 4.2.1.61
   H2O + trans-Hexadec-2-enoyl-[acp] <-> (3R)-3-Hydroxypalmitoyl-[acyl-carrier protein]  (intracellular)
   Genes: BGIGA_589
   KEGG R04544

8. (3R)-3-Hydroxytetradecanoyl-[acyl-carrier-protein]:NADP+ oxidoreductase, EC 1.1.1.100, 2.3.1.85, 2.3.1.86
   H(+) + 3-Oxotetradecanoyl-[acp] + NADPH <-> (3R)-3-Hydroxytetradecanoyl-[acyl-carrier protein] + NADP(+)  (intracellular)
   Genes: BGIGA_569
   KEGG R04566

9. (3R)-3-Hydroxypalmitoyl-[acyl-carrier-protein] hydro-lyase, EC 2.3.1.85, 2.3.1.86, 4.2.1.59, 4.2.1.61
   H2O + trans-Tetradec-2-enoyl-[acp] <-> (3R)-3-Hydroxytetradecanoyl-[acyl-carrier protein]  (intracellular)
   Genes: BGIGA_589
   KEGG R04568

10. (3R)-3-Hydroxydodecanoyl-[acyl-carrier-protein]:NADP+ oxidoreductase, EC 1.1.1.100, 2.3.1.85, 2.3.1.86
   H(+) + 3-Oxododecanoyl-[acp] + NADPH <-> (R)-3-Hydroxydodecanoyl-[acp] + NADP(+)  (intracellular)
   Genes: BGIGA_569
   KEGG R04964

11. (3R)-3-Hydroxybutanoyl-[acyl-carrier-protein] hydro-lyase, EC 2.3.1.85, 2.3.1.86, 4.2.1.58, 4.2.1.59, 4.2.1.60, 4.2.1.61
   H2O + trans-Dodec-2-enoyl-[acp] <-> (R)-3-Hydroxydodecanoyl-[acp]  (intracellular)
   Genes: BGIGA_589
   KEGG R04965

12. (3R)-3-Hydroxydecanoyl-[acyl-carrier-protein]:NADP+ oxidoreductase, EC 1.1.1.100, 2.3.1.85, 2.3.1.86
   H(+) + 3-Oxodecanoyl-[acp] + NADPH <-> (3R)-3-Hydroxydecanoyl-[acyl-carrier protein] + NADP(+)  (intracellular)
   Genes: BGIGA_569
   KEGG R04534

13. (3R)-3-Hydroxybutanoyl-[acyl-carrier-protein] hydro-lyase, EC 2.3.1.85, 2.3.1.86, 4.2.1.58, 4.2.1.59, 4.2.1.60, 4.2.1.61
   H2O + trans-Dec-2-enoyl-[acp] <-> (3R)-3-Hydroxydecanoyl-[acyl-carrier protein]  (intracellular)
   Genes: BGIGA_589
   KEGG R04535

14. (3R)-3-Hydroxyoctanoyl-[acyl-carrier-protein]:NADP+ oxidoreductase, EC 1.1.1.100, 2.3.1.85, 2.3.1.86
   H(+) + 3-Oxooctanoyl-[acp] + NADPH <-> (3R)-3-Hydroxyoctanoyl-[acyl-carrier protein] + NADP(+)  (intracellular)
   Genes: BGIGA_569
   KEGG R04536

15. (3R)-3-Hydroxybutanoyl-[acyl-carrier-protein] hydro-lyase, EC 2.3.1.85, 2.3.1.86, 4.2.1.58, 4.2.1.59, 4.2.1.61
   H2O + trans-Oct-2-enoyl-[acp] <-> (3R)-3-Hydroxyoctanoyl-[acyl-carrier protein]  (intracellular)
   Genes: BGIGA_589
   KEGG R04537

16. (3R)-3-Hydroxyhexanoyl-[acyl-carrier-protein]:NADP+ oxidoreductase, EC 1.1.1.100, 2.3.1.85, 2.3.1.86
   H(+) + 3-Oxohexanoyl-[acp] + NADPH <-> (R)-3-Hydroxyhexanoyl-[acp] + NADP(+)  (intracellular)
   Genes: BGIGA_569
   KEGG R04953

17. (3R)-3-Hydroxybutanoyl-[acyl-carrier-protein] hydro-lyase, EC 2.3.1.85, 2.3.1.86, 4.2.1.58, 4.2.1.59
   H2O + trans-Hex-2-enoyl-[acp] <-> (R)-3-Hydroxyhexanoyl-[acp]  (intracellular)
   Genes: BGIGA_589
   KEGG R04954

18. (3R)-3-Hydroxybutanoyl-[acyl-carrier protein]:NADP+ oxidoreductase, EC 1.1.1.100, 2.3.1.85, 2.3.1.86
   H(+) + acetoacetyl-[acyl-carrier protein] + NADPH <-> NADP(+) + (3R)-3-Hydroxybutanoyl-[acyl-carrier protein]  (intracellular)
   Genes: BGIGA_569
   KEGG R04533

19. (3R)-3-Hydroxybutanoyl-[acyl-carrier-protein] hydro-lyase, EC 4.2.1.58, 4.2.1.59
   H2O + But-2-enoyl-[acyl-carrier protein] <-> (3R)-3-Hydroxybutanoyl-[acyl-carrier protein]  (intracellular)
   Genes: BGIGA_589
   KEGG R04428

20. Tetradecanoyl-[acyl-carrier protein]:malonyl-CoA C-acyltransferase(decarboxylating, oxoacyl- and enoyl-reducing and thioester-hydrolysing), EC 1.3.1.10, 2.3.1.85
   H(+) + trans-Tetradec-2-enoyl-[acp] + NADPH <-> NADP(+) + myristoyl-[acyl-carrier protein]  (intracellular)
   Genes: BGIGA_288
   KEGG R04967

21. Tetradecanoyl-[acyl-carrier protein]:malonyl-[acyl-carrier-protein] C-acyltransferase (decarboxylating), EC 2.3.1.179, 2.3.1.180, 2.3.1.41, 2.3.1.85, 2.3.1.86
   CO(2) + 3-oxopalmitoyl-[acyl-carrier protein] + holo-[acyl-carrier protein] <-> carboxyacetyl-[acyl-carrier protein] + myristoyl-[acyl-carrier protein]  (intracellular)
   Genes: BGIGA_547
   KEGG R04968

22. Acyl-[acyl-carrier-protein]:malonyl-[acyl-carrier-protein] C-acyltransferase (decarboxylating), EC 2.3.1.179, 2.3.1.180, 2.3.1.41, 2.3.1.85, 2.3.1.86
   acetyl-[acyl-carrier protein] + carboxyacetyl-[acyl-carrier protein] <-> acetoacetyl-[acyl-carrier protein] + CO(2) + holo-[acyl-carrier protein]  (intracellular)
   Genes: BGIGA_515 or BGIGA_547
   KEGG R04355

23. acetyl-CoA:[acyl-carrier-protein] S-acetyltransferase, EC 2.3.1.179, 2.3.1.180, 2.3.1.38, 2.3.1.41, 2.3.1.85, 2.3.1.86
   CoA + acetyl-[acyl-carrier protein] <-> acetyl-CoA(4-) + holo-[acyl-carrier protein]  (intracellular)
   Genes: BGIGA_515
   KEGG R01624

24. dodecanoyl-[acyl-carrier-protein]:malonyl-[acyl-carrier-protein] C-acyltransferase (decarboxylating), EC 2.3.1.179, 2.3.1.180, 2.3.1.41, 2.3.1.85, 2.3.1.86
   CO(2) + 3-Oxotetradecanoyl-[acp] + holo-[acyl-carrier protein] <-> carboxyacetyl-[acyl-carrier protein] + a dodecanoyl-[acp]  (intracellular)
   Genes: BGIGA_547
   KEGG R04726

25. Dodecanoyl-[acyl-carrier protein]:malonyl-CoA C-acyltransferase(decarboxylating, oxoacyl- and enoyl-reducing), EC 1.3.1.9, 2.3.1.86
   H(+) + NADH(2-) + trans-Dodec-2-enoyl-[acp] <-> a dodecanoyl-[acp] + NAD(+)  (intracellular)
   Genes: BGIGA_288
   KEGG R04724

26. Dodecanoyl-[acyl-carrier protein]: malonyl-CoA C-acyltransferase(decarboxylating, oxoacyl- and enoyl-reducing and thioester-hydrolysing), EC 1.3.1.10, 2.3.1.85
   H(+) + trans-Dodec-2-enoyl-[acp] + NADPH <-> NADP(+) + a dodecanoyl-[acp]  (intracellular)
   Genes: BGIGA_288
   KEGG R04725

27. Decanoyl-[acyl-carrier protein]:malonyl-CoA C-acyltransferase(decarboxylating, oxoacyl- and enoyl-reducing and thioester-hydrolysing), EC 1.3.1.10, 2.3.1.85
   H(+) + trans-Dec-2-enoyl-[acp] + NADPH <-> decanoyl-[acyl-carrier protein] + NADP(+)  (intracellular)
   Genes: BGIGA_288
   KEGG R04962

28. Decanoyl-[acyl-carrier protein]:malonyl-[acyl-carrier-protein] C-acyltransferase (decarboxylating), EC 2.3.1.179, 2.3.1.180, 2.3.1.41, 2.3.1.85, 2.3.1.86
   CO(2) + 3-Oxododecanoyl-[acp] + holo-[acyl-carrier protein] <-> decanoyl-[acyl-carrier protein] + carboxyacetyl-[acyl-carrier protein]  (intracellular)
   Genes: BGIGA_547
   KEGG R04963

29. Decanoyl-[acyl-carrier protein]:malonyl-CoA C-acyltransferase(decarboxylating, oxoacyl- and enoyl-reducing), EC 1.3.1.9, 2.3.1.86
   H(+) + NADH(2-) + trans-Dec-2-enoyl-[acp] <-> decanoyl-[acyl-carrier protein] + NAD(+)  (intracellular)
   Genes: BGIGA_288
   KEGG R04961

30. Tetradecanoyl-[acyl-carrier protein]:malonyl-CoA C-acyltransferase(decarboxylating, oxoacyl- and enoyl-reducing), EC 1.3.1.9, 2.3.1.86
   H(+) + NADH(2-) + trans-Tetradec-2-enoyl-[acp] <-> myristoyl-[acyl-carrier protein] + NAD(+)  (intracellular)
   Genes: BGIGA_288
   KEGG R04966

31. Octanoyl-[acyl-carrier protein]:malonyl-CoA C-acyltransferase(decarboxylating, oxoacyl- and enoyl-reducing), EC 1.3.1.9, 2.3.1.86
   H(+) + NADH(2-) + trans-Oct-2-enoyl-[acp] <-> NAD(+) + octanoyl-[acyl-carrier protein]  (intracellular)
   Genes: BGIGA_288
   KEGG R04958

32. Hexanoyl-[acyl-carrier protein]:malonyl-CoA C-acyltransferase(decarboxylating, oxoacyl- and enoyl-reducing), EC 1.3.1.9, 2.3.1.86
   H(+) + NADH(2-) + trans-Hex-2-enoyl-[acp] <-> Hexanoyl-[acp] + NAD(+)  (intracellular)
   Genes: BGIGA_288
   KEGG R04955

33. hexanoyl-[acyl-carrier protein]:malonyl-[acyl-carrier-protein] C-acyltransferase (decarboxylating), EC 2.3.1.179, 2.3.1.180, 2.3.1.41, 2.3.1.85, 2.3.1.86
   CO(2) + 3-Oxooctanoyl-[acp] + holo-[acyl-carrier protein] <-> carboxyacetyl-[acyl-carrier protein] + Hexanoyl-[acp]  (intracellular)
   Genes: BGIGA_547
   KEGG R04957

34. Hexanoyl-[acyl-carrier protein]:oxoacyl- and enoyl-reducing and thioester-hydrolysing), EC 1.3.1.10, 2.3.1.85
   H(+) + trans-Hex-2-enoyl-[acp] + NADPH <-> Hexanoyl-[acp] + NADP(+)  (intracellular)
   Genes: BGIGA_288
   KEGG R04956

35. Octanoyl-[acyl-carrier protein]:malonyl-CoA C-acyltransferase(decarboxylating, oxoacyl- and enoyl-reducing and thioester-hydrolysing), EC 1.3.1.10, 2.3.1.85
   H(+) + trans-Oct-2-enoyl-[acp] + NADPH <-> NADP(+) + octanoyl-[acyl-carrier protein]  (intracellular)
   Genes: BGIGA_288
   KEGG R04959

36. Butyryl-[acyl-carrier protein]:malonyl-CoA C-acyltransferase(decarboxylating, oxoacyl- and enoyl-reducing and thioester-hydrolysing), EC 1.3.1.10
   H(+) + But-2-enoyl-[acyl-carrier protein] + NADPH <-> Butyryl-[acp] + NADP(+)  (intracellular)
   Genes: BGIGA_288
   KEGG R04430

37. butyryl-[acyl-carrier protein]:malonyl-[acyl-carrier-protein] C-acyltransferase (decarboxylating), EC 2.3.1.179, 2.3.1.180, 2.3.1.41, 2.3.1.85, 2.3.1.86
   CO(2) + 3-Oxohexanoyl-[acp] + holo-[acyl-carrier protein] <-> carboxyacetyl-[acyl-carrier protein] + Butyryl-[acp]  (intracellular)
   Genes: BGIGA_547
   KEGG R04952

38. Butyryl-[acyl-carrier protein]:malonyl-CoA C-acyltransferase(decarboxylating, oxoacyl- and enoyl-reducing), EC 1.3.1.9, 2.3.1.86
   H(+) + NADH(2-) + But-2-enoyl-[acyl-carrier protein] <-> Butyryl-[acp] + NAD(+)  (intracellular)
   Genes: BGIGA_288
   KEGG R04429

39. Octanoyl-[acyl-carrier protein]:malonyl-[acyl-carrier-protein] C-acyltransferase (decarboxylating), EC 2.3.1.179, 2.3.1.180, 2.3.1.41, 2.3.1.85, 2.3.1.86
   CO(2) + 3-Oxodecanoyl-[acp] + holo-[acyl-carrier protein] <-> carboxyacetyl-[acyl-carrier protein] + octanoyl-[acyl-carrier protein]  (intracellular)
   Genes: BGIGA_547
   KEGG R04960

40. Malonyl-CoA:[acyl-carrier-protein] S-malonyltransferase, EC 2.3.1.0, 2.3.1.39, 2.3.1.85, 2.3.1.86
   CoA + carboxyacetyl-[acyl-carrier protein] <-> malonyl-CoA(5-) + holo-[acyl-carrier protein]  (intracellular)
   Genes: BGIGA_101
   KEGG R01626

41. Acetyl-CoA:carbon-dioxide ligase (ADP-forming), EC 6.4.1.2
   H(+) + malonyl-CoA(5-) + ADP + phosphate <-> acetyl-CoA(4-) + ATP + bicarbonate  (intracellular)
   Genes: BGIGA_121 or BGIGA_122 or BGIGA_159 or BGIGA_472
   KEGG R00742